Cardiolipin Biosynthesis CL(16:0/22:6(4Z,7Z,10Z,13Z,16Z,19Z)/22:5(4Z,7Z,10Z,13Z,16Z)/22:5(7Z,10Z,13Z,16Z,19Z)) (SMP0077672, PW078688)

Organism: Bos taurus
Category: Metabolite Pathway / Metabolic
Propagated by homology from SMP0027474

Description:
Cardiolipin (CL) is an important component of the inner mitochondrial membrane where it constitutes about 20% of the total lipid composition. It is essential for the optimal function of numerous enzymes that are involved in mitochondrial energy metabolism. (Wikipedia) Cardiolipin biosynthesis occurs mainly in the mitochondria, but there also exists an alternative synthesis route for CDP-diacylglycerol that takes place in the endoplasmic reticulum. This second route may supplement this pathway. All membrane-localized enzymes are coloured dark green in the image. First, dihydroxyacetone phosphate (or glycerone phosphate) from glycolysis is used by the cytosolic enzyme glycerol-3-phosphate dehydrogenase [NAD(+)] to synthesize sn-glycerol 3-phosphate. Second, the mitochondrial outer membrane enzyme glycerol-3-phosphate acyltransferase esterifies an acyl-group to the sn-1 position of sn-glycerol 3-phosphate to form 1-acyl-sn-glycerol 3-phosphate (lysophosphatidic acid or LPA). Third, the enzyme 1-acyl-sn-glycerol-3-phosphate acyltransferase converts LPA into phosphatidic acid (PA or 1,2-diacyl-sn-glycerol 3-phosphate) by esterifying an acyl-group to the sn-2 position of the glycerol backbone. PA is then transferred to the inner mitochondrial membrane to continue cardiolipin synthesis. Fourth, magnesium-dependent phosphatidate cytidylyltransferase catalyzes the conversion of PA into CDP-diacylglycerol. Fifth, CDP-diacylglycerol--glycerol-3-phosphate 3-phosphatidyltransferase synthesizes phosphatidylglycerophosphate (PGP). Sixth, phosphatidylglycerophosphatase and protein-tyrosine phosphatase dephosphorylates PGP to form phosphatidylglycerol (PG). Last, cardiolipin synthase catalyzes the synthesis of cardiolipin by transferring a phosphatidyl group from a second CDP-diacylglycerol to PG. It requires a divalent metal cation cofactor.

Proteins:
Glycerol-3-phosphate dehydrogenase [NAD(+)], cytoplasmic (GPD1, Q5EA88); Phosphatidate cytidylyltransferase 2 (CDS2, A0JNC1); Dihydroxyacetone phosphate acyltransferase (GNPAT, A4IF87); CDP-diacylglycerol--glycerol-3-phosphate 3-phosphatidyltransferase, mitochondrial (PGS1, Q2KJ28); CRLS1 protein (CRLS1, A5PJS7); Protein tyrosine phosphatase, mitochondrial 1 (PTPMT1, Q2NKZ7); 1-acyl-sn-glycerol-3-phosphate acyltransferase delta (AGPAT4, Q5E9R2)

Metabolites:
CDP-DG(16:0/22:6(4Z,7Z,10Z,13Z,16Z,19Z)); CDP-DG(22:5(4Z,7Z,10Z,13Z,16Z)/22:5(7Z,10Z,13Z,16Z,19Z)); CL(16:0/22:6(4Z,7Z,10Z,13Z,16Z,19Z)/22:5(4Z,7Z,10Z,13Z,16Z)/22:5(7Z,10Z,13Z,16Z,19Z)); Coenzyme A; Cytidine monophosphate; Cytidine triphosphate; Dihydroxyacetone phosphate; Docosahexaenoyl-CoA; Glycerol 3-phosphate; Hydrogen Ion; LPA(16:0/0:0); NAD; NADH; PA(16:0/22:6(4Z,7Z,10Z,13Z,16Z,19Z)); PG(16:0/22:6(4Z,7Z,10Z,13Z,16Z,19Z)); PGP(16:0/22:6(4Z,7Z,10Z,13Z,16Z,19Z)); Palmityl-CoA; Phosphate; Pyrophosphate; Water

Reactions:
1. NADH + Dihydroxyacetone phosphate + Hydrogen Ion => NAD + Glycerol 3-phosphate; catalysed by Glycerol-3-phosphate dehydrogenase [NAD(+)], cytoplasmic (GPD1)
2. Palmityl-CoA + Glycerol 3-phosphate => Coenzyme A + LPA(16:0/0:0); catalysed by Dihydroxyacetone phosphate acyltransferase (GNPAT)
3. Docosahexaenoyl-CoA + LPA(16:0/0:0) => Coenzyme A + PA(16:0/22:6(4Z,7Z,10Z,13Z,16Z,19Z)); catalysed by 1-acyl-sn-glycerol-3-phosphate acyltransferase delta (AGPAT4)
4. Transport: PA(16:0/22:6(4Z,7Z,10Z,13Z,16Z,19Z)) [Mitochondrial Outer Membrane] => PA(16:0/22:6(4Z,7Z,10Z,13Z,16Z,19Z)) [Mitochondrial Inner Membrane]
5. Cytidine triphosphate + PA(16:0/22:6(4Z,7Z,10Z,13Z,16Z,19Z)) => CDP-DG(16:0/22:6(4Z,7Z,10Z,13Z,16Z,19Z)) + Pyrophosphate; catalysed by Phosphatidate cytidylyltransferase 2 (CDS2); EC 2.7.7.41
6. CDP-DG(16:0/22:6(4Z,7Z,10Z,13Z,16Z,19Z)) + Glycerol 3-phosphate => Cytidine monophosphate + PGP(16:0/22:6(4Z,7Z,10Z,13Z,16Z,19Z)); catalysed by CDP-diacylglycerol--glycerol-3-phosphate 3-phosphatidyltransferase, mitochondrial (PGS1); EC 2.7.8.5
7. Water + PGP(16:0/22:6(4Z,7Z,10Z,13Z,16Z,19Z)) => PG(16:0/22:6(4Z,7Z,10Z,13Z,16Z,19Z)) + Phosphate; catalysed by Protein tyrosine phosphatase, mitochondrial 1 (PTPMT1)
8. PG(16:0/22:6(4Z,7Z,10Z,13Z,16Z,19Z)) + CDP-DG(22:5(4Z,7Z,10Z,13Z,16Z)/22:5(7Z,10Z,13Z,16Z,19Z)) => Cytidine monophosphate + CL(16:0/22:6(4Z,7Z,10Z,13Z,16Z,19Z)/22:5(4Z,7Z,10Z,13Z,16Z)/22:5(7Z,10Z,13Z,16Z,19Z)); catalysed by CRLS1 protein (CRLS1)

Linked pathways:
Glycolysis via Dihydroxyacetone phosphate

References:
PMID 22409430, PMID 16305752, PMID 19393038